Purine metabolism in an organism or community that the file does not name
Subsystem of allOutput (diCenzo-GC/S_meliloti_pSymA_swapping), a genome-scale metabolic model of an organism or community that the file does not name. It holds 71 reactions and 100 genes.
The model file names no subsystems; reactions are grouped by the subsystem or pathway that their identifiers have in BiGG, VMH, KEGG or MetaCyc, so a group may be only a fragment of its pathway.

1. ATP phosphohydrolase (protein-secreting), EC 3.6.1.15, 3.6.1.3, 3.6.1.5
   H2O + ATP -> H+ + Phosphate + ADP  (cytosol)
   Genes: unknown gene

2. ATP pyrophosphate-lyase (cyclizing), EC 4.6.1.1
   ATP -> PPi + cAMP  (cytosol)
   Genes: (Annotation_Ak83.CDS.8100 or Annotation_Ak83.CDS.9354 or smc04307 or Annotation_Ak83.CDS.8639 or smc01491 or smc02285 or Annotation_Ak83.CDS.10421 or smc03985 or smc03937 or Annotation_Ak83.CDS.9802 or smc01818 or Annotation_Ak83.CDS.8764 or smc04292 or smc04343 or Annotation_Ak83.CDS.8633 or Annotation_Ak83.CDS.10700 or smc04172 or smc03099 or Annotation_Ak83.CDS.9301 or Annotation_Ak83.CDS.9398 or smc00621 or smc02176 or Annotation_Ak83.CDS.2460 or smc01198 or smc00339 or Annotation_Ak83.CDS.9746) or ((smc04307 or smc01491 or smc02285 or smc03985 or smc03937 or smc01818 or smc04292 or smc04343 or smc04172 or smc03099 or smc00621 or smc02176 or smc01198 or smc00339) or (Annotation_Ak83.CDS.7888 or Annotation_Ak83.CDS.8356 or Annotation_Ak83.CDS.8763 or Annotation_Ak83.CDS.7976 or Annotation_Ak83.CDS.7889 or Annotation_Ak83.CDS.7890))

3. ATP:AMP phosphotransferase, EC 2.7.4.3
   ATP + AMP <-> 2 ADP  (cytosol)
   Genes: smc01288 or (smc01288)

4. AMP phosphoribohydrolase, EC 3.2.2.4
   H2O + AMP <-> Adenine + ribose-5-phosphate  (cytosol)
   Genes: smc02386 or (smc02386)

5. AMP:pyrophosphate phosphoribosyltransferase, EC 2.4.2.7, 2.4.2.8
   Adenine + PRPP -> PPi + AMP  (cytosol)
   Genes: smc02698 or (smc02698)

6. Adenine aminohydrolase, EC 3.5.4.2
   H2O + H+ + Adenine -> NH3 + HYXN  (cytosol)
   Genes: (Annotation_Ak83.CDS.8713 or smc01533 or Annotation_Ak83.CDS.10402 or Annotation_Ak83.CDS.8711) or ((smc01533))

7. IMP:pyrophosphate phosphoribosyltransferase, EC 2.4.2.8
   PRPP + HYXN -> PPi + IMP  (cytosol)
   Genes: smc00719 or (smc00719)

8. Inosine 5'-monophosphate phosphohydrolase, EC 3.1.3.5, 3.1.3.99
   H2O + IMP -> H+ + Phosphate + Inosine  (cytosol)
   Genes: smc04018 or (smc04018)

9. Inosine ribohydrolase, EC 3.2.2.1, 3.2.2.2, 3.2.2.8
   H2O + Inosine <-> D-Ribose + HYXN  (cytosol)
   Genes: (smc03175 or smc01105 or Annotation_Ak83.CDS.10403) or ((smc03175 or smc01105))

10. Adenosine ribohydrolase, EC 3.2.2.1, 3.2.2.7, 3.2.2.8
   H2O + Adenosine <-> Adenine + D-Ribose  (cytosol)
   Genes: (smc03175 or smc01105 or Annotation_Ak83.CDS.10403) or ((smc03175 or smc01105))

11. Guanosine ribohydrolase, EC 3.2.2.1, 3.2.2.8
   H2O + Guanosine <-> D-Ribose + Guanine  (cytosol)
   Genes: (smc03175 or smc01105 or Annotation_Ak83.CDS.10403) or ((smc03175 or smc01105))

12. Xanthosine ribohydrolase, EC 3.2.2.1, 3.2.2.8
   H2O + Xanthosine <-> D-Ribose + XAN  (cytosol)
   Genes: (smc03175 or smc01105 or Annotation_Ak83.CDS.10403) or ((smc03175 or smc01105))

13. Xanthine:NAD+ oxidoreductase, EC 1.17.1.4
   NAD + H2O + HYXN <-> NADH + H+ + XAN  (cytosol)
   Genes: (Annotation_Ak83.CDS.10060 or Annotation_Ak83.CDS.10394) or (Annotation_Ak83.CDS.10058 or Annotation_Ak83.CDS.10393) or (Annotation_Ak83.CDS.10193 or Annotation_Ak83.CDS.10272 or Annotation_Ak83.CDS.9263 or Annotation_Ak83.CDS.8105)

14. xanthine:NAD+ oxidoreductase, EC 1.1.1.204, 1.17.1.4
   NAD + H2O + XAN -> NADH + H+ + Urate  (cytosol)
   Genes: (Annotation_Ak83.CDS.10060 or Annotation_Ak83.CDS.10394) or (Annotation_Ak83.CDS.10193 or Annotation_Ak83.CDS.10272 or Annotation_Ak83.CDS.9263 or Annotation_Ak83.CDS.8105)

15. XMP:pyrophosphate phosphoribosyltransferase, EC 2.4.2.22, 2.4.2.8
   PRPP + XAN -> PPi + XMP  (cytosol)
   Genes: (smc00719 or smc00945) or ((smc00719 or smc00945))

16. IMP:NAD+ oxidoreductase, EC 1.1.1.205
   NAD + H2O + IMP <-> NADH + H+ + XMP  (cytosol)
   Genes: smc00815 or (smc00815)

17. Xanthosine-5'-phosphate:L-glutamine amido-ligase (AMP-forming), EC 6.3.5.2
   H2O + ATP + L-Glutamine + XMP -> PPi + H+ + L-Glutamate + AMP + GMP  (cytosol)
   Genes: smc00394 or smc00394

18. ATP:(d)GMP phosphotransferase, EC 2.7.4.8
   ATP + GMP <-> ADP + GDP  (cytosol)
   Genes: (smc00577 or Annotation_Ak83.CDS.10346) or ((smc00577))

19. Guanosine 5'-monophosphate phosphohydrolase, EC 3.1.3.5
   H2O + GMP -> H+ + Phosphate + Guanosine  (cytosol)
   Genes: smc04018 or (smc04018)

20. guanosine:orthophosphate ribosyltransferase, EC 2.4.2.1, 2.4.2.15
   H+ + Phosphate + Guanosine <-> Ribose 1-phosphate + Guanine  (cytosol)
   Genes: (smc00850 or smc04123) or ((smc00850 or smc04123))

21. GMP:pyrophosphate phosphoribosyltransferase, EC 2.4.2.22, 2.4.2.7, 2.4.2.8
   PRPP + Guanine -> PPi + GMP  (cytosol)
   Genes: (smc00719 or smc00945) or ((smc00719 or smc00945))

22. Guanine aminohydrolase, EC 3.5.4.3
   H2O + H+ + Guanine -> NH3 + XAN  (cytosol)
   Genes: Annotation_Ak83.CDS.10054 or Annotation_Ak83.CDS.10387

23. Xanthosine:orthophosphate ribosyltransferase, EC 2.4.2.-, 2.4.2.1
   H+ + Phosphate + Xanthosine <-> Ribose 1-phosphate + XAN  (cytosol)
   Genes: (smc00850 or smc04123) or ((smc00850 or smc04123))

24. Adenosine:orthophosphate ribosyltransferase, EC 2.4.2.1
   H+ + Phosphate + Adenosine <-> Adenine + Ribose 1-phosphate  (cytosol)
   Genes: (smc00850 or smc04123) or ((smc00850 or smc04123))

25. Deoxyadenosine:orthophosphate ribosyltransferase, EC 2.4.2.1
   H+ + Phosphate + Deoxyadenosine <-> Adenine + deoxyribose-1-phosphate  (cytosol)
   Genes: (smc00850 or smc04123) or ((smc00850 or smc04123))

26. Deoxyguanosine:orthophosphate ribosyltransferase, EC 2.4.2.1, 2.4.2.4
   H+ + Phosphate + Deoxyguanosine <-> Guanine + deoxyribose-1-phosphate  (cytosol)
   Genes: (smc00850 or smc04123) or ((smc00850 or smc04123))

27. Deoxyinosine:orthophosphate ribosyltransferase, EC 2.4.2.1, 2.4.2.4
   H+ + Phosphate + Deoxyinosine <-> HYXN + deoxyribose-1-phosphate  (cytosol)
   Genes: (smc00850 or smc04123) or ((smc00850 or smc04123))

28. inosine:orthophosphate ribosyltransferase, EC 2.4.2.1, 2.4.2.15
   H+ + Phosphate + Inosine <-> Ribose 1-phosphate + HYXN  (cytosol)
   Genes: (smc00850 or smc04123) or ((smc00850 or smc04123))

29. Xanthosine 5'-phosphate phosphohydrolase, EC 3.1.3.5
   H2O + XMP -> H+ + Phosphate + Xanthosine  (cytosol)
   Genes: smc04018 or (smc04018)

30. IMP 1,2-hydrolase (decyclizing), EC 2.1.2.3, 3.5.4.10
   H2O + IMP <-> FAICAR  (cytosol)
   Genes: (smc04088 and smc04088) or ((smc04088 and smc04088))

31. 10-Formyltetrahydrofolate:5'-phosphoribosyl-5-amino-4-, EC 2.1.2.3
   10-Formyltetrahydrofolate + AICAR <-> Tetrahydrofolate + FAICAR  (cytosol)
   Genes: (smc04088 and smc04088) or ((smc04088 and smc04088))

32. 10-Formyltetrahydrofolate:5'-phosphoribosylglycinamide, EC 2.1.2.2
   10-Formyltetrahydrofolate + GAR <-> Tetrahydrofolate + H+ + N-Formyl-GAR  (cytosol)
   Genes: smc00614 or (smc00614)

33. 5'-Phosphoribosylformylglycinamide:L-glutamine amido-ligase, EC 6.3.5.3
   H2O + ATP + L-Glutamine + N-Formyl-GAR -> H+ + Phosphate + ADP + L-Glutamate + 5'-Phosphoribosylformylglycinamidine  (cytosol)
   Genes: (smc00494 and smc00488 and smc00493) or ((smc00494 and smc00488 and smc00493))

34. 2-(Formamido)-N1-(5-phosphoribosyl)acetamidine cyclo-ligase, EC 6.3.3.1
   ATP + 5'-Phosphoribosylformylglycinamidine <-> H+ + Phosphate + ADP + AIR  (cytosol)
   Genes: smc00615 or (smc00615)

35. IMP:L-aspartate ligase (GDP-forming), EC 6.3.4.4
   GTP + L-Aspartate + IMP -> 2 H+ + Phosphate + GDP + Adenylosuccinate  (cytosol)
   Genes: smc00643 or (smc00643)

36. N6-(1,2-Dicarboxyethyl)AMP AMP-lyase, EC 4.3.2.2
   Adenylosuccinate <-> AMP + Fumarate  (cytosol)
   Genes: smc00508 or (smc00508)

37. 1-(5'-Phosphoribosyl)-5-amino-4-(N-succinocarboxamide)-imidazole, EC 4.3.2.2
   SAICAR <-> Fumarate + AICAR  (cytosol)
   Genes: smc00508 or (smc00508)

38. Adenosine 5'-monophosphate phosphohydrolase, EC 3.1.3.5
   H2O + AMP -> H+ + Phosphate + Adenosine  (cytosol)
   Genes: smc04018 or (smc04018)

39. Adenosine aminohydrolase, EC 3.5.4.4
   H2O + H+ + Adenosine -> NH3 + Inosine  (cytosol)
   Genes: smc04120 or (smc04120)

40. ATP:nucleoside-diphosphate phosphatransferase, EC 2.7.4.6
   ATP + GDP <-> ADP + GTP  (cytosol)
   Genes: smc00595 or (smc00595)

41. Guanosine-3',5'-bis(diphosphate) 3'-pyrophosphohydrolase, EC 3.1.7.2
   H2O + Guanosine 3',5'-bis(diphosphate) -> PPi + GDP  (cytosol)
   Genes: smc02659 or (smc02659)

42. ATP:GTP 3'-pyrophosphotransferase, EC 2.7.6.5
   ATP + GTP <-> AMP + Guanosine 5'-triphosphate,3'-diphosphate  (cytosol)
   Genes: smc02659 or (smc02659)

43. ATP:sulfate adenylyltransferase, EC 2.7.7.4
   H+ + ATP + Sulfate <-> PPi + APS  (cytosol)
   Genes: ((smc00091 or Annotation_Ak83.CDS.10453) or (Annotation_Ak83.CDS.10452 or smc00090 or Annotation_Ak83.CDS.8903)) or (((smc00091) or (smc00090)) or ((Annotation_Ak83.CDS.8904)))

44. ATP:adenylylsulfate 3'-phosphotransferase, EC 2.7.1.25
   ATP + APS <-> ADP + 3-phosphoadenylylsulfate  (cytosol)
   Genes: Annotation_Ak83.CDS.10452 or Annotation_Ak83.CDS.8903

45. ATP:nucleoside-diphosphate phosphatransferase, EC 2.7.4.6
   ATP + IDP <-> ADP + ITP  (cytosol)
   Genes: smc00595 or (smc00595)

46. 5-Phosphoribosylamine:pyrophosphate phosphoribosyltransferase, EC 2.4.2.14
   H2O + L-Glutamine + PRPP -> PPi + L-Glutamate + 5-Phosphoribosylamine  (cytosol)
   Genes: smc00554 or (smc00554)

47. 5-Phospho-D-ribosylamine:glycine ligase (ADP-forming), EC 6.3.4.13
   ATP + Glycine + 5-Phosphoribosylamine -> H+ + Phosphate + ADP + GAR  (cytosol)
   Genes: smc00993 or (smc00993)

48. ATP:AMP phosphotransferase, EC 2.7.4.11, 2.7.4.3
   ATP + dAMP <-> ADP + dADP  (cytosol)
   Genes: smc01288 or (smc01288)

49. ATP:nucleoside-diphosphate phosphatransferase, EC 2.7.4.6
   ATP + dADP <-> ADP + dATP  (cytosol)
   Genes: smc00595 or (smc00595)

50. 2'-Deoxyguanosine 5'-monophosphate phosphohydrolase, EC 3.1.3.5
   H2O + dGMP -> H+ + Phosphate + Deoxyguanosine  (cytosol)
   Genes: smc04018 or (smc04018)

51. dGTP triphosphohydrolase, EC 3.1.5.1
   H2O + dGTP <-> H+ + Deoxyguanosine + Triphosphate  (cytosol)
   Genes: smc02074 or smc02074

52. 2'-Deoxyadenosine 5'-monophosphate phosphohydrolase, EC 3.1.3.5
   H2O + dAMP <-> H+ + Phosphate + Deoxyadenosine  (cytosol)
   Genes: smc04018 or (smc04018)

53. Deoxyadenosine aminohydrolase, EC 3.5.4.4
   H2O + H+ + Deoxyadenosine -> NH3 + Deoxyinosine  (cytosol)
   Genes: smc04120 or (smc04120)

54. ATP:(d)GMP phosphotransferase, EC 2.7.4.12, 2.7.4.8
   ATP + dGMP <-> ADP + dGDP  (cytosol)
   Genes: (smc00577 or Annotation_Ak83.CDS.10346) or ((smc00577))

55. ATP:nucleoside-diphosphate phosphatransferase, EC 2.7.4.6
   ATP + dGDP <-> ADP + dGTP  (cytosol)
   Genes: smc00595 or (smc00595)

56. Allantoate amidinohydrolase, EC 3.5.3.4
   H2O + Allantoate <-> Urea + Ureidoglycolate  (cytosol)
   Genes: Annotation_Ak83.CDS.10397

57. Urea amidohydrolase, EC 3.5.1.5
   H2O + 2 H+ + Urea -> CO2 + 2 NH3  (cytosol)
   Genes: ((smc01942 and smc01831 and smc01830 and smc01832) or (smc01939 and smc01941 and smc01837)) or (((smc01942 and smc01831 and smc01830 and smc01832) or (smc01939 and smc01941 and smc01837)))

58. (-)-Ureidoglycolate urea-lyase, EC 4.3.2.3
   Ureidoglycolate <-> Glyoxalate + Urea  (cytosol)
   Genes: Annotation_Ak83.CDS.10030

59. Ureidoglycolate amidohydrolase (decarboxylating), EC 3.5.1.116, 3.5.3.19
   H2O + 2 H+ + Ureidoglycolate -> Glyoxalate + CO2 + 2 NH3  (cytosol)
   Genes: Annotation_Ak83.CDS.10030 or Annotation_Ak83.CDS.9831

60. (S)-Ureidoglycolate:NAD+ oxidoreductase, EC 1.1.1.154, 1.1.1.350
   NAD + Ureidoglycolate <-> NADH + H+ + Oxalurate  (cytosol)
   Genes: Annotation_Ak83.CDS.8567

61. (S)-Ureidoglycolate:NADP+ oxidoreductase, EC 1.1.1.154
   NADP + Ureidoglycolate <-> NADPH + H+ + Oxalurate  (cytosol)
   Genes: Annotation_Ak83.CDS.8567

62. Ureidoglycine aminohydrolase, EC 3.5.3.-, 3.5.3.26
   H2O + Ureidoglycine <-> NH3 + Ureidoglycolate  (cytosol)
   Genes: Annotation_Ak83.CDS.10040

63. 2',3'-Cyclic AMP 3'-nucleotidohydrolase, EC 3.1.4.16
   H2O + 2',3'-Cyclic AMP -> 3'-AMP  (cytosol)
   Genes: smc04449 or (smc04449)

64. 1-(5-Phospho-D-ribosyl)-5-amino-4-imidazolecarboxylate carboxy-lyase, EC 4.1.1.21
   H+ + 5'-Phosphoribosyl-4-carboxy-5-aminoimidazole -> CO2 + AIR  (cytosol)
   Genes: (smc04002 or smc04001) or ((smc04002 or smc04001))

65. 1-(5-Phosphoribosyl)-5-amino-4-carboxyimidazole:L-aspartate ligase, EC 6.3.2.6
   ATP + L-Aspartate + 5'-Phosphoribosyl-4-carboxy-5-aminoimidazole -> 2 H+ + Phosphate + ADP + SAICAR  (cytosol)
   Genes: smc00495 or (smc00495)

66. 2',3'-Cyclic GMP 3'-nucleotidohydrolase, EC 3.1.4.16
   H2O + 2',3'-Cyclic GMP -> Gp  (cytosol)
   Genes: smc04449 or (smc04449)

67. rxn04456, EC 4.1.1.-
   H+ + 5-Hydroxy-2-oxo-4-ureido-2,5-dihydro-1H-imidazole-5-carboxylate -> CO2 + Allantoin  (cytosol)
   Genes: unknown gene

68. (S)(+)-Allantoin racemase, EC 5.1.99.3
   Allantoin <-> (R)-Allantoin  (cytosol)
   Genes: (smc02427 or Annotation_Ak83.CDS.8666) or ((smc02427))

69. rxn04457
   H+ + 5-Hydroxy-2-oxo-4-ureido-2,5-dihydro-1H-imidazole-5-carboxylate -> CO2 + (R)-Allantoin  (cytosol)
   Genes: unknown gene

70. Ribonucleotide reductase: ADP, EC 1.17.4.1
   ADP + trdrd -> H2O + dADP + trdox  (cytosol)
   Genes: smc01237 or smc01237

71. Ribonucleotide reductase: GDP, EC 1.17.4.1
   GDP + trdrd -> H2O + dGDP + trdox  (cytosol)
   Genes: smc01237 or smc01237